Anaplerotic Reactions in Escherichia coli (genome 562.64249)
Subsystem of BiGGr 562_64249, a genome-scale metabolic model of Escherichia coli (genome 562.64249). It holds 7 reactions and 9 genes.
The model file names no subsystems; reactions are grouped by the subsystem or pathway that their identifiers have in BiGG, VMH, KEGG or MetaCyc, so a group may be only a fragment of its pathway.

- isocitrate(3-) => glyoxylate + succinate(2-) in the cytosol. Isocitrate lyase (EC 4.1.3.1), encoded by PAGKAEPF_03591.
- acetyl-CoA(4-) + glyoxylate + water => coenzyme A(4-) + hydron + (S)-malate(2-) in the cytosol. malate synthase (EC 2.3.3.9), encoded by PAGKAEPF_03590 or PAGKAEPF_02487.
- (S)-malate(2-) + NAD(1-) => carbon dioxide + NADH(2-) + pyruvate in the cytosol. malic enzyme (NAD) (EC 1.1.1.38, 1.1.1.39), encoded by PAGKAEPF_00936.
- (S)-malate(2-) + NADP(3-) => carbon dioxide + NADPH(4-) + pyruvate in the cytosol. malic enzyme (NADP) (EC 1.1.1.40), encoded by PAGKAEPF_01993.
- water + triphosphate(4-) => hydron + hydrogenphosphate + diphosphate(3-) in the cytosol. inorganic triphosphatase (EC 3.6.1.25), encoded by PAGKAEPF_02034 or PAGKAEPF_02248.
- ATP(4-) + oxaloacetate(2-) => ADP(3-) + carbon dioxide + phosphonatoenolpyruvate in the cytosol. phosphoenolpyruvate carboxykinase (EC 4.1.1.49), encoded by PAGKAEPF_02920.
- carbon dioxide + water + phosphonatoenolpyruvate => hydron + oxaloacetate(2-) + hydrogenphosphate in the cytosol. phosphoenolpyruvate carboxylase (EC 4.1.1.31), encoded by PAGKAEPF_03531.

Genes: PAGKAEPF_02920, PAGKAEPF_00936, PAGKAEPF_03591, PAGKAEPF_03531, PAGKAEPF_03590, PAGKAEPF_02487, PAGKAEPF_01993, PAGKAEPF_02034, PAGKAEPF_02248